One subsystem of B_thetaiotaomicron_VPI5482 (cumbof/muODE), a genome-scale metabolic model of an organism or community that the file does not name: 6 reactions and 4 genes.

reaction | equation | compartment | EC | gene rule | PMID
ATP:nicotinamide-nucleotide adenylyltransferase | ATP + Nicotinamide ribonucleotide <=> NAD + PPi | cytosol | 2.7.7.18 | NC_004663_1_2064 | -
glycerone phosphate:iminosuccinate alkyltransferase (cyclizing) | Iminoaspartate + Glycerone-phosphate => 2 H2O + Phosphate + Quinolinate | cytosol | 2.5.1.72 | NC_004663_1_3240 | -
Nicotinate-nucleotide:pyrophosphate phosphoribosyltransferase (carboxylating) | H+ + PRPP + Quinolinate => CO2 + PPi + Nicotinate ribonucleotide | cytosol | 2.4.2.19 | NC_004663_1_1598 | -
ATP:nicotinamide-nucleotide adenylyltransferase | ATP + Nicotinate ribonucleotide <=> PPi + Deamido-NAD | cytosol | 2.7.7.18 | NC_004663_1_2064 | -
deamido-NAD+:ammonia ligase (AMP-forming) | ATP + NH3 + Deamido-NAD => 2 H+ + NAD + AMP + PPi | cytosol | 6.3.5.1 | NC_004663_1_212 | -
Deamido-NAD+:L-glutamine amido-ligase (AMP-forming) | H2O + ATP + L-Glutamine + Deamido-NAD => 2 H+ + NAD + AMP + L-Glutamate + PPi | cytosol | 6.3.5.1 | NC_004663_1_212 | -

Subsystem: NAD de novo biosynthesis III